A KEGG organism pathway
Organism: Listeria monocytogenes SLCC2540 (serotype 3b) (Prokaryotes > Bacteria > Bacilli > Listeria)
Genes are placed on KEGG's reference pathway by orthology. The organism may not use every step.

Reactions:
  3-Oxopropanoate => Acetyl-CoA. 3-Oxopropanoate + CoA + NAD+ <=> Acetyl-CoA + CO2 + NADH + H+ (R00705, EC 1.2.1.18, 1.2.1.27). Catalysed by malonate-semialdehyde dehydrogenase (acetylating) / methylmalonate-semialdehyde dehydrogenase: iolA (LMOSLCC2540_0395).
  3-Oxopropanoate => Acetyl-CoA. 3-Oxopropanoate + CoA + NADP+ <=> Acetyl-CoA + CO2 + NADPH + H+ (R00706, EC 1.2.1.18). Catalysed by malonate-semialdehyde dehydrogenase (acetylating) / methylmalonate-semialdehyde dehydrogenase: iolA.
  Oxaloacetate + Propanoyl-CoA <=> 2-Methylcitrate. 2-Methylcitrate + CoA <=> Propanoyl-CoA + Oxaloacetate + H2O (R00931, EC 2.3.3.5). Catalysed by 2-methylcitrate synthase: citZ (LMOSLCC2540_1647).
  (Z)-But-2-ene-1,2,3-tricarboxylate <=> (2S,3R)-3-Hydroxybutane-1,2,3-tricarboxylate. (2S,3R)-3-Hydroxybutane-1,2,3-tricarboxylate <=> (Z)-But-2-ene-1,2,3-tricarboxylate + H2O (R04425, EC 4.2.1.99). Catalysed by aconitate hydratase A / 2-methylisocitrate dehydratase: acnA (LMOSLCC2540_1721).
  Propanoyl-CoA <=> Propionyladenylate. Propionyladenylate + CoA <=> AMP + Propanoyl-CoA (R00926, EC 6.2.1.1). Catalysed by acetyl-CoA synthetase: acsA (LMOSLCC2540_2773).
  Propionyladenylate <=> Propanoate. ATP + Propanoate <=> Diphosphate + Propionyladenylate (R01354, EC 6.2.1.1). Catalysed by acetyl-CoA synthetase: acsA.
  Propanoyl phosphate <=> Propanoyl-CoA. Propanoyl-CoA + Orthophosphate <=> Propanoyl phosphate + CoA (R00921, EC 2.3.1.222, 2.3.1.8). Catalysed by phosphate acetyltransferase: pta (LMOSLCC2540_2199); phosphate propanoyltransferase: pduL (LMOSLCC2540_1138).
  2-Oxobutanoate <=> Propanoyl-CoA. 2-Oxobutanoate + CoA <=> Propanoyl-CoA + Formate (R06987, EC 2.3.1.54). Catalysed by formate C-acetyltransferase: pflB (LMOSLCC2540_1458), LMOSLCC2540_1998.
  Thiamin diphosphate + 2-Oxobutanoate => 2-(alpha-Hydroxypropyl)thiamine diphosphate. 2-Oxobutanoate + Thiamin diphosphate <=> 2-(alpha-Hydroxypropyl)thiamine diphosphate + CO2 (R10996, EC 1.2.4.4). Catalysed by 2-oxoisovalerate dehydrogenase E1 component subunit alpha: bfmBAA (LMOSLCC2540_1422); 2-oxoisovalerate dehydrogenase E1 component subunit beta: bfmBAB (LMOSLCC2540_1423).
  2-(alpha-Hydroxypropyl)thiamine diphosphate + Enzyme N6-(lipoyl)lysine <=> Enzyme N6-(S-propyldihydrolipoyl)lysine + Thiamin diphosphate (R10997, EC 1.2.4.4). Catalysed by 2-oxoisovalerate dehydrogenase E1 component subunit alpha: bfmBAA; 2-oxoisovalerate dehydrogenase E1 component subunit beta: bfmBAB.
  Enzyme N6-(S-propyldihydrolipoyl)lysine => Enzyme N6-(dihydrolipoyl)lysine + Propanoyl-CoA. Propanoyl-CoA + Enzyme N6-(dihydrolipoyl)lysine <=> CoA + Enzyme N6-(S-propyldihydrolipoyl)lysine (R10998, EC 2.3.1.168). Catalysed by 2-oxoisovalerate dehydrogenase E2 component (dihydrolipoyl transacylase): bfmBB (LMOSLCC2540_1424).
  Enzyme N6-(dihydrolipoyl)lysine => Enzyme N6-(lipoyl)lysine. Enzyme N6-(dihydrolipoyl)lysine + NAD+ <=> Enzyme N6-(lipoyl)lysine + NADH + H+ (R07618, EC 1.8.1.4). Catalysed by dihydrolipoyl dehydrogenase: pdhD (LMOSLCC2540_1055), LMOSLCC2540_1421.
  Propanoate <=> Propanoyl-CoA. Acetyl-CoA + Propanoate <=> Acetate + Propanoyl-CoA (R00928, EC 2.8.3.1). Catalysed by propionate CoA-transferase: pct (LMOSLCC2540_2270).
  Propanoate <=> Propanoyl phosphate. ATP + Propanoate <=> ADP + Propanoyl phosphate (R01353, EC 2.7.2.1). Catalysed by acetate kinase: ackA-1 (LMOSLCC2540_1146), ackA-2 (LMOSLCC2540_1661).
  Propenoyl-CoA => Propanoyl-CoA. Propanoyl-CoA + NADP+ <=> Propenoyl-CoA + NADPH + H+ (R00919, EC 1.3.1.-). Catalysed by acrylyl-CoA reductase (NADPH): LMOSLCC2540_0773.
  Acetyl-CoA => Malonyl-CoA. ATP + Acetyl-CoA + HCO3- <=> ADP + Orthophosphate + Malonyl-CoA (R00742, EC 6.4.1.2). Catalysed by acetyl-CoA carboxylase, biotin carboxylase subunit: accC (LMOSLCC2540_1407); acetyl-CoA carboxylase carboxyl transferase subunit alpha: accA (LMOSLCC2540_1652); acetyl-CoA carboxylase carboxyl transferase subunit beta: accD (LMOSLCC2540_1653); acetyl-CoA carboxylase biotin carboxyl carrier protein: accB (LMOSLCC2540_1406).
  (S)-Methylmalonate semialdehyde => Propanoyl-CoA. (S)-Methylmalonate semialdehyde + CoA + NAD+ <=> Propanoyl-CoA + CO2 + NADH + H+ (R00935, EC 1.2.1.27). Catalysed by malonate-semialdehyde dehydrogenase (acetylating) / methylmalonate-semialdehyde dehydrogenase: iolA.
  2-Hydroxybutanoic acid <=> 2-Oxobutanoate. 2-Hydroxybutanoic acid + NAD+ <=> 2-Oxobutanoate + NADH + H+ (R01000, EC 1.1.1.27). Catalysed by L-lactate dehydrogenase: ldh-1 (LMOSLCC2540_0213), ldh-2 (LMOSLCC2540_1613), LMOSLCC2540_1750.
  Glycerone phosphate => Methylglyoxal. Glycerone phosphate <=> Methylglyoxal + Orthophosphate (R01016, EC 4.2.3.3). Catalysed by methylglyoxal synthase: mgsA (LMOSLCC2540_1987).
  Methylglyoxal => Hydroxyacetone. Methylglyoxal + NADPH + H+ <=> Hydroxyacetone + NADP+ (R02528, EC 1.1.1.-). Catalysed by NADP-dependent alcohol dehydrogenase: LMOSLCC2540_0559.
  (S)-Lactaldehyde <=> Methylglyoxal. (S)-Lactaldehyde + NADP+ <=> Methylglyoxal + NADPH + H+ (R02260, EC 1.1.1.283). Catalysed by methylglyoxal/glyoxal reductase: LMOSLCC2540_0822.
  Propane-1,2-diol => Propanal. Propane-1,2-diol <=> Propanal + H2O (R02376, EC 4.2.1.28). Catalysed by propanediol dehydratase large subunit: pduC (LMOSLCC2540_1131); propanediol dehydratase medium subunit: pduD (LMOSLCC2540_1132); propanediol dehydratase small subunit: pduE (LMOSLCC2540_1133).
  Propanal => Propane-1-ol. Propane-1-ol + NAD+ <=> Propanal + NADH + H+ (R02377, EC 1.1.1.202). Catalysed by 1-propanol dehydrogenase: pduQ (LMOSLCC2540_1144).
  Propanal => Propanoyl-CoA. Propanal + NAD+ + CoA <=> Propanoyl-CoA + NADH + H+ (R09097, EC 1.2.1.87). Catalysed by propionaldehyde dehydrogenase: pduP (LMOSLCC2540_1143).
  (S)-Lactate <=> Lactoyl-CoA. Lactoyl-CoA + Propanoate <=> (S)-Lactate + Propanoyl-CoA (R01449, EC 2.8.3.1). Catalysed by propionate CoA-transferase: pct.

This pathway is Propanoate metabolism - Listeria monocytogenes SLCC2540 (serotype 3b).
KEGG pathway lmot00640
Class: Metabolism > Carbohydrate metabolism
